Cardiolipin Biosynthesis CL(a-13:0/i-12:0/i-13:0/18:2(9Z,11Z))[rac] (SMP0430702)

Organism: Mus musculus
Category: Metabolite Pathway / Metabolic

Description
Cardiolipin (CL) is an important component of the inner mitochondrial membrane where it constitutes about 20% of the total lipid composition. It is essential for the optimal function of numerous enzymes that are involved in mitochondrial energy metabolism (Wikipedia). Cardiolipin biosynthesis occurs mainly in the mitochondria, but there also exists an alternative synthesis route for CDP-diacylglycerol that takes place in the endoplasmic reticulum. This second route may supplement this pathway. All membrane-localized enzymes are coloured dark green in the image. First, dihydroxyacetone phosphate (or glycerone phosphate) from glycolysis is used by the cytosolic enzyme glycerol-3-phosphate dehydrogenase [NAD(+)] to synthesize sn-glycerol 3-phosphate. Second, the mitochondrial outer membrane enzyme glycerol-3-phosphate acyltransferase esterifies an acyl-group to the sn-1 position of sn-glycerol 3-phosphate to form 1-acyl-sn-glycerol 3-phosphate (lysophosphatidic acid or LPA). Third, the enzyme 1-acyl-sn-glycerol-3-phosphate acyltransferase converts LPA into phosphatidic acid (PA or 1,2-diacyl-sn-glycerol 3-phosphate) by esterifying an acyl-group to the sn-2 position of the glycerol backbone. PA is then transferred to the inner mitochondrial membrane to continue cardiolipin synthesis. Fourth, magnesium-dependent phosphatidate cytidylyltransferase catalyzes the conversion of PA into CDP-diacylglycerol. Fifth, CDP-diacylglycerol--glycerol-3-phosphate 3-phosphatidyltransferase synthesizes phosphatidylglycerophosphate (PGP). Sixth, phosphatidylglycerophosphatase and protein-tyrosine phosphatase dephosphorylates PGP to form phosphatidylglycerol (PG). Last, cardiolipin synthase catalyzes the synthesis of cardiolipin by transferring a phosphatidyl group from a second CDP-diacylglycerol to PG. It requires a divalent metal cation cofactor.

Reactions among these elements
1. Dihydroxyacetone phosphate + NADH => Glycerol 3-phosphate + NAD; enzyme: Glycerol-3-phosphate dehydrogenase [NAD(+)], cytoplasmic (Gpd1)
2. Anteisotridecanoyl-CoA + Glycerol 3-phosphate => Coenzyme A + LysoPA(a-13:0/0:0); enzyme: Glycerol-3-phosphate acyltransferase
3. LysoPA(a-13:0/0:0) + Isododecanoyl-CoA => PA(a-13:0/i-12:0) + Coenzyme A; enzyme: 1-Acyl-sn-glycerol-3-phosphate acyltransferase epsilon
4. Cytidine triphosphate + PA(a-13:0/i-12:0) => Pyrophosphate + CDP-DG(a-13:0/i-12:0); enzyme: Phosphatidate cytidylyltransferase 2
5. CDP-DG(a-13:0/i-12:0) + Glycerol 3-phosphate => PGP(a-13:0/i-12:0) + Cytidine monophosphate; enzyme: CDP-diacylglycerol--glycerol-3-phosphate 3-phosphatidyltransferase, mitochondrial

Proteins
Glycerol-3-phosphate dehydrogenase [NAD(+)], cytoplasmic (Gpd1, P13707); Glycerol-3-phosphate dehydrogenase [NAD(+)], cytoplasmic (Gpd1, Q5DTS5); 1-Acyl-sn-glycerol-3-phosphate acyltransferase epsilon (Agpat5, Q9D1E8); 1-acyl-sn-glycerol-3-phosphate acyltransferase epsilon (Agpat5, Q8CGN6); Phosphatidate cytidylyltransferase 2 (Cds2, Q99L43); Phosphatidate cytidylyltransferase 2 (Cds2, Q6NSU1); CDP-diacylglycerol--glycerol-3-phosphate 3-phosphatidyltransferase, mitochondrial (Pgs1, Q8BHF7); CDP-diacylglycerol--glycerol-3-phosphate 3-phosphatidyltransferase, mitochondrial (Pgs1, Q8R4R7); Phosphatidylglycerophosphatase and protein-tyrosine phosphatase 1 (Ptpmt1, Q66GT5); Phosphatidylglycerophosphatase and protein-tyrosine phosphatase 1 (Ptpmt1, Q9D622); Glycerol-3-phosphate acyltransferase; Cardiolipin synthase

Genes in the diagram
Gpam, Crls1

Metabolites
Anteisotridecanoyl-CoA; CDP-DG(a-13:0/i-12:0); CDP-DG(i-13:0/18:2(9Z,11Z)); Coenzyme A; Cytidine monophosphate; Cytidine triphosphate; Dihydroxyacetone phosphate; Glycerol 3-phosphate; Hydrogen Ion; Isododecanoyl-CoA; LysoPA(a-13:0/0:0); NAD; NADH; PA(a-13:0/i-12:0); PG(16:0/16:0); PGP(a-13:0/i-12:0); Phosphate; Pyrophosphate; Water

References
PMID 3027100, PMID 3755721, PMID 3015943, PMID 1721057, PMID 16682971, PMID 16141072